bin59.fa_assembly.RAST.mdl (vicru93/Community-scale-metabolic-modelling-in-AD): Reactions with no subsystem
Organism: an organism or community that the file does not name
37 reactions and 150 genes.

- ATP + L-Glutamate + 10-Formyltetrahydrofolate → ADP + Phosphate + H+ + 10-Formyl-THF-L-glutamate in the cytosol. 10-Formyltetrahydrofolate:L-glutamate ligase (ADP-forming) (EC 6.3.2.12, 6.3.2.17), encoded by bin59.fa_assembly.RAST.CDS.512.
- Pyruvate + UTP → UDP + Phosphoenolpyruvate + H+ in the cytosol. UTP:pyruvate 2-O-phosphotransferase (EC 2.7.1.40), encoded by bin59.fa_assembly.RAST.CDS.136_mRNA and bin59.fa_assembly.RAST.CDS.136.
- 24 UDP-N-acetylglucosamine + Palmitoyllipoteichoic acid (n=24), linked, unsubstituted ⇌ 24 UDP + Palmitoyllipoteichoic acid (n=24), linked, N-acetyl-D-glucosamine in the cytosol. palmitoyl-lipoteichoic acid synthesis (n=24), linked, N-acetylglucosamine substituted (EC 2.7.8.-), encoded by bin59.fa_assembly.RAST.CDS.247 and bin59.fa_assembly.RAST.CDS.247_mRNA.
- 24 UDP-N-acetylglucosamine + Anteisopentadecanoyllipoteichoic acid (n=24), linked, unsubstituted ⇌ 24 UDP + Anteisopentadecanoyllipoteichoic acid (n=24), linked, N-acetyl-D-glucosamine in the cytosol. anteisopentadecanoyl-lipoteichoic acid synthesis (n=24), linked, N-acetylglucosamine substituted (EC 2.7.8.-), encoded by bin59.fa_assembly.RAST.CDS.247 and bin59.fa_assembly.RAST.CDS.247_mRNA.
- Pyruvate + CTP → Phosphoenolpyruvate + H+ + CDP in the cytosol. CTP:pyruvate 2-O-phosphotransferase (EC 2.7.1.40), encoded by bin59.fa_assembly.RAST.CDS.136_mRNA and bin59.fa_assembly.RAST.CDS.136.
- 24 UDP-N-acetylglucosamine + Isopentadecanoyllipoteichoic acid (n=24), linked, unsubstituted ⇌ 24 UDP + Isopentadecanoyllipoteichoic acid (n=24), linked, N-acetyl-D-glucosamine in the cytosol. isopentadecanoyl-lipoteichoic acid synthesis (n=24), linked, N-acetylglucosamine substituted (EC 2.7.8.-), encoded by bin59.fa_assembly.RAST.CDS.247 and bin59.fa_assembly.RAST.CDS.247_mRNA.
- 0.516638 dATP + 0.516638 dGTP + 0.516638 dCTP + 0.516638 TTP → DNA + 2.06655 PPi in the cytosol. DNA synthesis, encoded by bin59.fa_assembly.RAST.CDS.213 and bin59.fa_assembly.RAST.CDS.406 and bin59.fa_assembly.RAST.CDS.762 and bin59.fa_assembly.RAST.CDS.133 and bin59.fa_assembly.RAST.CDS.450_mRNA and bin59.fa_assembly.RAST.CDS.191 and bin59.fa_assembly.RAST.CDS.763_mRNA and bin59.fa_assembly.RAST.CDS.66 and bin59.fa_assembly.RAST.CDS.66_mRNA and bin59.fa_assembly.RAST.CDS.213_mRNA and bin59.fa_assembly.RAST.CDS.450 and bin59.fa_assembly.RAST.CDS.293 and bin59.fa_assembly.RAST.CDS.406_mRNA and bin59.fa_assembly.RAST.CDS.133_mRNA and bin59.fa_assembly.RAST.CDS.191_mRNA and bin59.fa_assembly.RAST.CDS.762_mRNA and bin59.fa_assembly.RAST.CDS.293_mRNA and bin59.fa_assembly.RAST.CDS.763.
- 0.0185166 DNA + 0.520917 Protein + 0.0580167 mRNA + 0.00665309 CoA + 0.00665309 ACP + 0.00665309 NAD + 0.00665309 NADP + 0.00665309 K+ + 0.00665309 Mg + 0.00665309 fe3 + 0.00665309 Ca2+ + 0.00665309 Cl- + 0.00665309 Co2+ + 0.00665309 Cu2+ + 0.00665309 FAD + 0.00665309 Fe2+ + 0.00665309 Mn2+ + 0.00665309 Sulfate + 0.00665309 Zn2+ + 0.00665309 Pyridoxal phosphate + 0.00665309 Riboflavin + 0.00665309 S-Adenosyl-L-methionine + 0.00665309 10-Formyltetrahydrofolate + 0.00665309 Tetrahydrofolate + 0.00665309 5-Methyltetrahydrofolate + 0.00665309 GSH + 0.00665309 Heme + 0.00665309 Siroheme + 0.00665309 Spermidine + 0.00665309 Putrescine + 0.00665309 TPP + 0.00665309 Ubiquinone-8 + 0.00665309 2-Demethylmenaquinone 8 + 0.00665309 Menaquinone 8 + 0.00665309 Calomide + 0.00665309 BIOT + 0.00665309 FMN + 0.00665309 UDP-N-acetylglucosamine + 0.0225795 Stearoylcardiolipin (B. subtilis) + 0.0225795 Phosphatidylglycerol dioctadecanoyl + 0.0225795 phosphatidylethanolamine dioctadecanoyl + 0.00300115 Stearoyllipoteichoic acid (n=24), linked, unsubstituted + 0.00300115 Stearoyllipoteichoic acid (n=24), linked, glucose substituted + 0.00300115 Stearoyllipoteichoic acid (n=24), linked, N-acetyl-D-glucosamine + 0.00300115 Stearoyllipoteichoic acid (n=24), linked, D-alanine substituted + 0.00300115 glycerol teichoic acid (n=45), linked, unsubstituted + 0.00300115 glycerol teichoic acid (n=45), linked, D-ala substituted + 0.00300115 glycerol teichoic acid (n=45), linked, glucose substituted + 0.00300115 tcam + 0.00300115 Bactoprenyl diphosphate + 0.00300115 Peptidoglycan polymer (n subunits) + 40 ATP + 40 H2O → 0.00665309 apo-ACP + 39.9933 Phosphate + 0.00665309 Dimethylbenzimidazole + 0.00665309 Cobinamide + 0.0120046 Peptidoglycan polymer (n-1 subunits) + 40 ADP + 40 H+ + Biomass in the cytosol. GramNegativeBiomass, no gene assigned.
- Undecaprenyl-diphospho-N-acetylmuramoyl--N-acetylglucosamine-L-ala-D-glu-meso-2-6-diaminopimeloyl-D-ala-D-ala + Peptidoglycan polymer (n-1 subunits) ⇌ Bactoprenyl diphosphate + Peptidoglycan polymer (n subunits) in the cytosol. Peptidoglycan subunit synthesis, encoded by bin59.fa_assembly.RAST.CDS.706 and bin59.fa_assembly.RAST.CDS.711.
- Prenol-45n teichoic acid-glucose substituted + Peptidoglycan polymer (n-1 subunits) → H+ + Undecaprenylphosphate + glycerol teichoic acid (n=45), linked, glucose substituted in the cytosol. Teichoic acid (glucose substituted) export (EC 3.6.3.40), no gene assigned.
- Prenol-45n teichoic acid + Peptidoglycan polymer (n-1 subunits) → H+ + Undecaprenylphosphate + glycerol teichoic acid (n=45), linked, unsubstituted in the cytosol. Teichoic acid (unsubstituted) export (EC 3.6.3.40), no gene assigned.
- Prenol-45n teichoic acid-alanine substituted + Peptidoglycan polymer (n-1 subunits) → H+ + Undecaprenylphosphate + glycerol teichoic acid (n=45), linked, D-ala substituted in the cytosol. Teichoic acid (D-alanine substituted) export (EC 3.6.3.40), no gene assigned.
- H2O + alpha-Methyl-D-glucoside ⇌ D-Glucose + Methanol in the cytosol. beta-glucosidase (methyl-alpha-D-glucoside) (EC 3.2.1.21), encoded by bin59.fa_assembly.RAST.CDS.417_mRNA and bin59.fa_assembly.RAST.CDS.417.
- H2O + beta-Methylglucoside ⇌ D-Glucose + Methanol in the cytosol. beta-glucosidase (EC 3.2.1.21), encoded by bin59.fa_assembly.RAST.CDS.417_mRNA and bin59.fa_assembly.RAST.CDS.417.
- 24 UDP-N-acetylglucosamine + Isohexadecanoyllipoteichoic acid (n=24), linked, unsubstituted ⇌ 24 UDP + Isohexadecanoyllipoteichoic acid (n=24), linked, N-acetyl-D-glucosamine in the cytosol. isohexadecanoyl-lipoteichoic acid synthesis (n=24), linked, N-acetylglucosamine substituted (EC 2.7.8.-), encoded by bin59.fa_assembly.RAST.CDS.247 and bin59.fa_assembly.RAST.CDS.247_mRNA.
- 0.524959 ATP + 0.647183 GTP + 0.398729 CTP + 0.430787 UTP → mRNA + 2.00166 PPi in the cytosol. mRNA synthesis, encoded by bin59.fa_assembly.RAST.CDS.741 and bin59.fa_assembly.RAST.CDS.742 and bin59.fa_assembly.RAST.CDS.741_mRNA and bin59.fa_assembly.RAST.CDS.327_mRNA and bin59.fa_assembly.RAST.CDS.288_mRNA and bin59.fa_assembly.RAST.CDS.327 and bin59.fa_assembly.RAST.CDS.288 and bin59.fa_assembly.RAST.CDS.258_mRNA and bin59.fa_assembly.RAST.CDS.708 and bin59.fa_assembly.RAST.CDS.708_mRNA and bin59.fa_assembly.RAST.CDS.258 and bin59.fa_assembly.RAST.CDS.742_mRNA.
- 24 UDP-N-acetylglucosamine + Myristoyllipoteichoic acid (n=24), linked, unsubstituted ⇌ 24 UDP + Myristoyllipoteichoic acid (n=24), linked, N-acetyl-D-glucosamine in the cytosol. myristoyl-lipoteichoic acid synthesis (n=24), linked, N-acetylglucosamine substituted (EC 2.7.8.-), encoded by bin59.fa_assembly.RAST.CDS.247 and bin59.fa_assembly.RAST.CDS.247_mRNA.
- 24 UDP-N-acetylglucosamine + Isotetradecanoyllipoteichoic acid (n=24), linked, unsubstituted ⇌ 24 UDP + Isotetradecanoyllipoteichoic acid (n=24), linked, N-acetyl-D-glucosamine in the cytosol. isotetradecanoyl-lipoteichoic acid synthesis (n=24), linked, N-acetylglucosamine substituted (EC 2.7.8.-), encoded by bin59.fa_assembly.RAST.CDS.247 and bin59.fa_assembly.RAST.CDS.247_mRNA.
- 2 H+ + 2 Reducedferredoxin ⇌ 2 Oxidizedferredoxin + H2 in the cytosol. hydrogen:ferredoxin oxidoreductase (EC 1.12.7.2, 1.12.99.-), encoded by bin59.fa_assembly.RAST.CDS.395_mRNA and bin59.fa_assembly.RAST.CDS.395.
- H2O + 5-Hydroxyisourate → CO2 + H+ + (R)-Allantoin in the cytosol. rxn04132, no gene assigned.
- H2O + 5-Hydroxyisourate → CO2 + H+ + Allantoin in the cytosol. rxn04133, no gene assigned.
- NH3 + Glyoxalate → H2O + Iminoglycine in the cytosol. RXN-13329, no gene assigned.
- all-trans-Heptaprenyl diphosphate + Isopentenyldiphosphate → Farnesylfarnesylgeraniol + PPi + H+ in the cytosol. rxn12008 (EC 2.5.1.-), no gene assigned.
- 2 Phosphatidylglycerol dioctadecanoyl → Glycerol + Stearoylcardiolipin (B. subtilis) in the cytosol. stearoyl-cardiolipin synthase, no gene assigned.
- 30 UDP-N-acetyl-D-galactosamine + H2O + 30 UDP-glucose → 30 UDP + 30 H+ + 30 UMP + tcam in the cytosol. TECA4S, no gene assigned.
- 1,2-Diacyl-sn-glycerol dioctadecanoyl + UDP-glucose → Monoglucosyl-1,2 distearoylglycerol + UDP in the cytosol. stearoyl-UDP-glucosyltransferase (monoglucosyl), no gene assigned.
- UDP-glucose + Monoglucosyl-1,2 distearoylglycerol → UDP + Diglucosyl-1,2 distearoylglycerol in the cytosol. stearoyl-UDP-glucosyltransferase (diglucosyl), no gene assigned.
- 24 CDPglycerol + Diglucosyl-1,2 distearoylglycerol → 24 CMP + 24 H+ + Stearoyllipoteichoic acid (n=24), linked, unsubstituted in the cytosol. stearoyl-lipoteichoic acid synthesis (n=24), linked, unsubstituted (EC 2.7.8.12), no gene assigned.
- 24 UDP-N-acetylglucosamine + Stearoyllipoteichoic acid (n=24), linked, unsubstituted ⇌ 24 UDP + Stearoyllipoteichoic acid (n=24), linked, N-acetyl-D-glucosamine in the cytosol. stearoyl-lipoteichoic acid synthesis (n=24), linked, N-acetylglucosamine substituted (EC 2.7.8.-), encoded by bin59.fa_assembly.RAST.CDS.247 and bin59.fa_assembly.RAST.CDS.247_mRNA.
- 24 UDP-glucose + Stearoyllipoteichoic acid (n=24), linked, unsubstituted → 24 UDP + Stearoyllipoteichoic acid (n=24), linked, glucose substituted in the cytosol. stearoyl-lipoteichoic acid synthesis (n=24), linked, glucose substituted (EC 2.4.1.52), no gene assigned.
- 24 ATP + 24 D-Alanine + Stearoyllipoteichoic acid (n=24), linked, unsubstituted → 24 PPi + 24 AMP + 48 H+ + Stearoyllipoteichoic acid (n=24), linked, D-alanine substituted in the cytosol. stearoyl-lipoteichoic acid synthesis (n=24), unlinked, D-alanine substituted, no gene assigned.
- NADH + H+ + Tiglyl-CoA → NAD + 2-Methylbutyryl-CoA in the cytosol. 2-methyl-branched-chain-acyl-CoA:NAD+ 2-oxidoreductase (EC 1.3.1.52), no gene assigned.
- ATP + NH3 + L-Aspartate → ADP + Phosphate + H+ + L-Asparagine in the cytosol. L-Aspartate:ammonia ligase (ADP-forming) (EC 6.3.1.4), no gene assigned.
- 0.493258 L-Glutamate + 27.0994 H2O + 34.842 ATP + 0.773571 Glycine + 0.505647 L-Alanine + 0.611733 L-Lysine + 0.280313 L-Aspartate + 0.365491 L-Arginine + 0.493258 L-Glutamine + 0.409629 L-Serine + 0.214494 L-Methionine + 0.102988 L-Tryptophan + 0.332968 L-Phenylalanine + 0.209848 L-Tyrosine + 0.107634 L-Cysteine + 0.656645 L-Leucine + 0.154869 L-Histidine + 0.304318 L-Proline + 0.280313 L-Asparagine + 0.581533 L-Valine + 0.353101 L-Threonine + 0.511068 L-Isoleucine → Protein + 34.842 ADP + 34.842 Phosphate + 34.842 H+ in the cytosol. Protein synthesis (B. subtilis), encoded by bin59.fa_assembly.RAST.CDS.749 and bin59.fa_assembly.RAST.CDS.108_mRNA and bin59.fa_assembly.RAST.CDS.677_mRNA and bin59.fa_assembly.RAST.CDS.500 and bin59.fa_assembly.RAST.CDS.677 and bin59.fa_assembly.RAST.CDS.579 and bin59.fa_assembly.RAST.CDS.283 and bin59.fa_assembly.RAST.CDS.108 and bin59.fa_assembly.RAST.CDS.299_mRNA and bin59.fa_assembly.RAST.CDS.290 and bin59.fa_assembly.RAST.CDS.798_mRNA and bin59.fa_assembly.RAST.CDS.557_mRNA and bin59.fa_assembly.RAST.CDS.48 and bin59.fa_assembly.RAST.CDS.297_mRNA and bin59.fa_assembly.RAST.CDS.674 and bin59.fa_assembly.RAST.CDS.394_mRNA and bin59.fa_assembly.RAST.CDS.259_mRNA and bin59.fa_assembly.RAST.CDS.649 and bin59.fa_assembly.RAST.CDS.682 and bin59.fa_assembly.RAST.CDS.500_mRNA and bin59.fa_assembly.RAST.CDS.361_mRNA and bin59.fa_assembly.RAST.CDS.629_mRNA and bin59.fa_assembly.RAST.CDS.357 and bin59.fa_assembly.RAST.CDS.418_mRNA and bin59.fa_assembly.RAST.CDS.106 and bin59.fa_assembly.RAST.CDS.529_mRNA and bin59.fa_assembly.RAST.CDS.532 and bin59.fa_assembly.RAST.CDS.394 and bin59.fa_assembly.RAST.CDS.430_mRNA and bin59.fa_assembly.RAST.CDS.504_mRNA and bin59.fa_assembly.RAST.CDS.478 and bin59.fa_assembly.RAST.CDS.675_mRNA and bin59.fa_assembly.RAST.CDS.361 and bin59.fa_assembly.RAST.CDS.649_mRNA and bin59.fa_assembly.RAST.CDS.300_mRNA and bin59.fa_assembly.RAST.CDS.767_mRNA and bin59.fa_assembly.RAST.CDS.767 and bin59.fa_assembly.RAST.CDS.477_mRNA and bin59.fa_assembly.RAST.CDS.109 and bin59.fa_assembly.RAST.CDS.302_mRNA and bin59.fa_assembly.RAST.CDS.270 and bin59.fa_assembly.RAST.CDS.227_mRNA and bin59.fa_assembly.RAST.CDS.478_mRNA and bin59.fa_assembly.RAST.CDS.186 and bin59.fa_assembly.RAST.CDS.532_mRNA and bin59.fa_assembly.RAST.CDS.205 and bin59.fa_assembly.RAST.CDS.192_mRNA and bin59.fa_assembly.RAST.CDS.495 and bin59.fa_assembly.RAST.CDS.581 and bin59.fa_assembly.RAST.CDS.692_mRNA and bin59.fa_assembly.RAST.CDS.109_mRNA and bin59.fa_assembly.RAST.CDS.504 and bin59.fa_assembly.RAST.CDS.298 and bin59.fa_assembly.RAST.CDS.676 and bin59.fa_assembly.RAST.CDS.743 and bin59.fa_assembly.RAST.CDS.301 and bin59.fa_assembly.RAST.CDS.766 and bin59.fa_assembly.RAST.CDS.681_mRNA and bin59.fa_assembly.RAST.CDS.676_mRNA and bin59.fa_assembly.RAST.CDS.695_mRNA and bin59.fa_assembly.RAST.CDS.186_mRNA and bin59.fa_assembly.RAST.CDS.578 and bin59.fa_assembly.RAST.CDS.557 and bin59.fa_assembly.RAST.CDS.259 and bin59.fa_assembly.RAST.CDS.766_mRNA and bin59.fa_assembly.RAST.CDS.790 and bin59.fa_assembly.RAST.CDS.282 and bin59.fa_assembly.RAST.CDS.589 and bin59.fa_assembly.RAST.CDS.629 and bin59.fa_assembly.RAST.CDS.192 and bin59.fa_assembly.RAST.CDS.678 and bin59.fa_assembly.RAST.CDS.674_mRNA and bin59.fa_assembly.RAST.CDS.798 and bin59.fa_assembly.RAST.CDS.430 and bin59.fa_assembly.RAST.CDS.680 and bin59.fa_assembly.RAST.CDS.298_mRNA and bin59.fa_assembly.RAST.CDS.692 and bin59.fa_assembly.RAST.CDS.644 and bin59.fa_assembly.RAST.CDS.227 and bin59.fa_assembly.RAST.CDS.299 and bin59.fa_assembly.RAST.CDS.418 and bin59.fa_assembly.RAST.CDS.301_mRNA and bin59.fa_assembly.RAST.CDS.589_mRNA and bin59.fa_assembly.RAST.CDS.682_mRNA and bin59.fa_assembly.RAST.CDS.681 and bin59.fa_assembly.RAST.CDS.675 and bin59.fa_assembly.RAST.CDS.579_mRNA and bin59.fa_assembly.RAST.CDS.638_mRNA and bin59.fa_assembly.RAST.CDS.302 and bin59.fa_assembly.RAST.CDS.357_mRNA and bin59.fa_assembly.RAST.CDS.477 and bin59.fa_assembly.RAST.CDS.679 and bin59.fa_assembly.RAST.CDS.300 and bin59.fa_assembly.RAST.CDS.749_mRNA and bin59.fa_assembly.RAST.CDS.644_mRNA and bin59.fa_assembly.RAST.CDS.678_mRNA and bin59.fa_assembly.RAST.CDS.106_mRNA and bin59.fa_assembly.RAST.CDS.790_mRNA and bin59.fa_assembly.RAST.CDS.638 and bin59.fa_assembly.RAST.CDS.283_mRNA and bin59.fa_assembly.RAST.CDS.205_mRNA and bin59.fa_assembly.RAST.CDS.695 and bin59.fa_assembly.RAST.CDS.529 and bin59.fa_assembly.RAST.CDS.282_mRNA and bin59.fa_assembly.RAST.CDS.28 and bin59.fa_assembly.RAST.CDS.578_mRNA and bin59.fa_assembly.RAST.CDS.297 and bin59.fa_assembly.RAST.CDS.48_mRNA and bin59.fa_assembly.RAST.CDS.680_mRNA.
- 45 CDPglycerol + N-Acetyl-beta-D-mannosaminyl-1,4-N-acetyl-D- glucosaminyldiphosphoundecaprenol → 45 CMP + 45 H+ + Prenol-45n teichoic acid in the cytosol. CDP-glycerol:poly(glycerophosphate) glycerophosphotransferase (EC 2.7.8.12), no gene assigned.
- Prenol-45n teichoic acid + 45 UDP-glucose → 45 UDP + Prenol-45n teichoic acid-glucose substituted in the cytosol. Poly(glycerol-phosphate) alpha-glucosyltransferase (EC 2.4.1.52), no gene assigned.
- 45 ATP + 45 D-Alanine + Prenol-45n teichoic acid → Prenol-45n teichoic acid-alanine substituted + 45 PPi + 45 AMP + 90 H+ in the cytosol. D-alanine-poly(phosphoribitol) ligase (EC 6.1.1.13), no gene assigned.